S67_minglc_871_04-11-2021 (andreas-wagner-uzh/community-assembly-2022): One carbon pool by folate
Organism: an organism or community that the file does not name
5 reactions.
The model file names no subsystems; reactions are grouped by the subsystem or pathway that their identifiers have in BiGG, VMH, KEGG or MetaCyc, so a group may be only a fragment of its pathway.

1. Dihydrofolate:NADP+ oxidoreductase (R02236)
   NADP + dhf <-> NADPH + H+ + Folate  (cytosol)

2. 5,6,7,8-Tetrahydrofolate:NAD+ oxidoreductase (R00936)
   NADH + H+ + dhf -> NAD + Tetrahydrofolate  (cytosol)

3. rxn03005 (R04326)
   H2O + methf + gar -> H+ + Tetrahydrofolate + fgam  (cytosol)

4. 5-methyltetrahydrofolate:NADP+ oxidoreductase (R01224)
   NADPH + H+ + 5-10-Methylenetetrahydrofolate -> NADP + 5mthf  (cytosol)

5. 5-Formyltetrahydrofolate:L-glutamate N-formiminotransferase (R03189)
   L-Glutamate + 5-Formyltetrahydrofolate -> Tetrahydrofolate + N-Formyl-L-glutamate  (cytosol)